A KEGG organism pathway
Organism: Bacillus megaterium WSH-002 (Prokaryotes > Bacteria > Bacilli > Priestia)
Genes are placed on KEGG's reference pathway by orthology. The organism may not use every step.

[Reactions]
- 4-Hydroxy-2-oxopentanoate => Acetaldehyde. Acetaldehyde + Pyruvate <=> 4-Hydroxy-2-oxopentanoate (R00750, EC 4.1.3.39). Catalysed by 4-hydroxy 2-oxovalerate aldolase: BMWSH_3486.
- 2-(1,2-Epoxy-1,2-dihydrophenyl)acetyl-CoA <=> 2-Oxepin-2(3H)-ylideneacetyl-CoA (R09837, EC 5.3.3.18). Catalysed by 2-(1,2-epoxy-1,2-dihydrophenyl)acetyl-CoA isomerase: BMWSH_2870.
- 3-Oxo-5,6-dehydrosuberyl-CoA => 5-Carboxy-2-pentenoyl-CoA. 3-Oxo-5,6-dehydrosuberyl-CoA + CoA <=> 5-Carboxy-2-pentenoyl-CoA + Acetyl-CoA (R09839, EC 2.3.1.223). Catalysed by 2-(1,2-epoxy-1,2-dihydrophenyl)acetyl-CoA isomerase: BMWSH_2870.
- (3S)-3-Hydroxyadipyl-CoA => 3-Oxoadipyl-CoA. (3S)-3-Hydroxyadipyl-CoA + NAD+ <=> 3-Oxoadipyl-CoA + NADH + H+ (R06941, EC 1.1.1.157). Catalysed by 3-hydroxybutyryl-CoA dehydrogenase: mmgB (BMWSH_0097), hbd3 (BMWSH_2877).
- Phenylpyruvate <=> L-Phenylalanine. L-Phenylalanine + 2-Oxoglutarate <=> Phenylpyruvate + L-Glutamate (R00694, EC 2.6.1.1, 2.6.1.9). Catalysed by aspartate aminotransferase: aspB (BMWSH_3833); histidinol-phosphate aminotransferase: hisC (BMWSH_0913).
- D-Phenylalanine <=> Phenylpyruvate. D-Phenylalanine + 2-Oxoglutarate <=> Phenylpyruvate + D-Glutamate (R01582, EC 2.6.1.21). Catalysed by D-alanine transaminase: dat (BMWSH_1186).
- 2-Phenylacetamide => Phenylacetic acid. 2-Phenylacetamide + H2O <=> Phenylacetic acid + Ammonia (R02540, EC 3.5.1.4). Catalysed by amidase: ataMI1 (BMWSH_4207).

Name of this pathway: Phenylalanine metabolism - Bacillus megaterium WSH-002
KEGG pathway bmh00360
Class: Metabolism > Amino acid metabolism
